Path2Models BMID000000140629: Glutathione metabolism
Organism: Nitrosomonas sp. (strain Is79A3)
12 reactions and 22 genes.
The model assigns no subsystems; reactions are grouped by the KEGG pathway of their KEGG reaction, so a group may be only a fragment of its pathway. Arrows are two-way because the pipeline did not curate directions.

1. D-glucose-6-phosphate:NADP+ 1-oxidoreductase (MNXR2456_i), EC 1.1.1.49
   H(+) + 6-O-phosphono-D-glucono-1,5-lactone + NADPH <=> NADP(+) + beta-D-glucose 6-phosphate(2-)  (intracellular)
   Genes: Nit79A3_0030 or Nit79A3_2507 or MetaCyc_GH7H_30_MONOMER or MetaCyc_GH7H_2541_MONOMER
   KEGG R00835, R02736

2. 6-phospho-D-gluconate:NADP+ 2-oxidoreductase (decarboxylating) (MNXR2793_i), EC 1.1.1.-, 1.1.1.44
   CO(2) + D-ribulose 5-phosphate(2-) + NADPH <=> 6-phosphonatooxy-D-gluconate + NADP(+)  (intracellular)
   Genes: Nit79A3_0029 or Nit79A3_2508 or MetaCyc_GH7H_29_MONOMER or MetaCyc_GH7H_2542_MONOMER
   KEGG R01528

3. Isocitrate:NADP+ oxidoreductase (decarboxylating) (MNXR31729_i), EC 1.1.1.42
   CO(2) + 2-oxoglutarate + NADPH <=> NADP(+) + isocitrate(3-)  (intracellular)
   Genes: Nit79A3_0151
   KEGG R00267

4. glutathione:NADP+ oxidoreductase (MNXR2826_i), EC 1.6.4.2, 1.8.1.7
   H(+) + glutathione disulfide(2-) + NADPH <=> NADP(+) + 2 glutathione  (intracellular)
   Genes: MetaCyc_GH7H_2384_MONOMER
   KEGG R00115

5. glutathione:hydrogen-peroxide oxidoreductase (MNXR2828_i), EC 1.11.1.9
   hydrogen peroxide + 2 glutathione <=> glutathione disulfide(2-) + 2 H2O  (intracellular)
   Genes: Nit79A3_1674 or MetaCyc_GH7H_1696_MONOMER
   KEGG R00274

6. glutathione:lipid-hydroperoxide oxidoreductase (MNXR59453_i), EC 1.11.1.12
   lipid + glutathione disulfide(2-) + 2 H2O <=> alkyl hydroperoxide + 2 glutathione  (intracellular)
   Genes: MetaCyc_GH7H_1696_MONOMER
   KEGG R03167

7. gamma-L-glutamyl-L-cysteine:glycine ligase (ADP-forming) (MNXR2832_i), EC 6.3.2.3
   H(+) + glutathione + ADP + phosphate <=> glycine + ATP + L-gamma-glutamyl-L-cysteinate(1-)  (intracellular)
   Genes: Nit79A3_2338 or MetaCyc_GH7H_2372_MONOMER
   KEGG R00497

8. L-glutamate:L-cysteine gamma-ligase (ADP-forming) (MNXR32879_i), EC 6.3.2.2
   H(+) + L-gamma-glutamyl-L-cysteinate(1-) + ADP + phosphate <=> ATP + L-cysteine zwitterion + L-glutamate  (intracellular)
   Genes: Nit79A3_2337 or MetaCyc_GH7H_2371_MONOMER or MetaCyc_GH7H_2881_MONOMER
   KEGG R00894

9. L-cysteinylglycine dipeptidase (MNXR718_i), EC 3.4.11.1, 3.4.11.2, 3.4.11.23, 3.4.13.-, 3.4.13.18, 3.4.13.3
   H2O + L-cysteinylglycine <=> glycine + L-cysteine zwitterion  (intracellular)
   Genes: Nit79A3_1792 or Nit79A3_2034
   KEGG R00899

10. R04951 (MNXR15854_i), EC 3.4.11.1, 3.4.11.2, 3.4.11.23, 3.4.13.-
   H2O + R-S-Cysteinylglycine <=> S-alkyl-L-cysteine + glycine  (intracellular)
   Genes: Nit79A3_1792 or Nit79A3_2034
   KEGG R04951

11. L-ornithine carboxy-lyase (putrescine-forming) (MNXR3986_i), EC 4.1.1.17
   H(+) + L-ornithinium(1+) <=> putrescine + CO(2)  (intracellular)
   Genes: Nit79A3_1789 or Nit79A3_2124
   KEGG R00670

12. S-adenosylmethioninamine:spermidine 3-aminopropyltransferase (MNXR4895_i), EC 2.5.1.16, 2.5.1.22
   H(+) + 5'-S-methyl-5'-thioadenosine + spermine(4+) <=> spermidine(3+) + S-adenosylmethioninaminium  (intracellular)
   Genes: MetaCyc_GH7H_1371_MONOMER
   KEGG R02869

Genes: Nit79A3_0029, Nit79A3_2508, MetaCyc_GH7H_29_MONOMER, MetaCyc_GH7H_2542_MONOMER, Nit79A3_0030, Nit79A3_2507, MetaCyc_GH7H_30_MONOMER, MetaCyc_GH7H_2541_MONOMER, Nit79A3_1789, Nit79A3_2124, Nit79A3_1674, MetaCyc_GH7H_1696_MONOMER, Nit79A3_0151, Nit79A3_2338, MetaCyc_GH7H_2372_MONOMER, Nit79A3_2337, MetaCyc_GH7H_2371_MONOMER, MetaCyc_GH7H_2881_MONOMER, Nit79A3_1792, Nit79A3_2034, MetaCyc_GH7H_2384_MONOMER, MetaCyc_GH7H_1371_MONOMER